Glucosinolate biosynthesis in Eubacterium eligens (strain ATCC 27750 / VPI C15-48)
Subsystem of Path2Models BMID000000141288, a genome-scale metabolic model of Eubacterium eligens (strain ATCC 27750 / VPI C15-48). It holds 3 reactions and 2 genes.
The model assigns no subsystems; reactions are grouped by the KEGG pathway of their KEGG reaction, so a group may be only a fragment of its pathway. Arrows are two-way because the pipeline did not curate directions.

reaction | equation | compartment | EC | gene rule | PMID
L-Valine:2-oxoglutarate aminotransferase | 3-methyl-2-oxobutanoate + L-glutamate <=> L-valine zwitterion + 2-oxoglutarate | intracellular | 2.6.1.42, 2.6.1.6 | EUBELI_RS09190 or MetaCyc_GH1N_1911_MONOMER | -
L-Isoleucine:2-oxoglutarate aminotransferase | 2-oxoglutarate + L-isoleucine zwitterion <=> (S)-3-methyl-2-oxovalerate + L-glutamate | intracellular | 2.6.1.42, 2.6.1.67 | EUBELI_RS09190 or MetaCyc_GH1N_1911_MONOMER | -
L-Leucine:2-oxoglutarate aminotransferase | 4-methyl-2-oxopentanoate + L-glutamate <=> L-leucine zwitterion + 2-oxoglutarate | intracellular | 2.6.1.42, 2.6.1.6, 2.6.1.67 | EUBELI_RS09190 or MetaCyc_GH1N_1911_MONOMER | -

Genes: EUBELI_RS09190, MetaCyc_GH1N_1911_MONOMER